Cardiolipin Biosynthesis CL(16:0/17:0/i-22:0/i-24:0) (SMP0664497)

Organism: Rattus norvegicus
Category: Metabolite Pathway / Metabolic
Propagated by homology from SMP0223987

Description
Cardiolipin (CL) is an important component of the inner mitochondrial membrane where it constitutes about 20% of the total lipid composition. It is essential for the optimal function of numerous enzymes that are involved in mitochondrial energy metabolism (Wikipedia). Cardiolipin biosynthesis occurs mainly in the mitochondria, but there also exists an alternative synthesis route for CDP-diacylglycerol that takes place in the endoplasmic reticulum. This second route may supplement this pathway. All membrane-localized enzymes are coloured dark green in the image. First, dihydroxyacetone phosphate (or glycerone phosphate) from glycolysis is used by the cytosolic enzyme glycerol-3-phosphate dehydrogenase [NAD(+)] to synthesize sn-glycerol 3-phosphate. Second, the mitochondrial outer membrane enzyme glycerol-3-phosphate acyltransferase esterifies an acyl-group to the sn-1 position of sn-glycerol 3-phosphate to form 1-acyl-sn-glycerol 3-phosphate (lysophosphatidic acid or LPA). Third, the enzyme 1-acyl-sn-glycerol-3-phosphate acyltransferase converts LPA into phosphatidic acid (PA or 1,2-diacyl-sn-glycerol 3-phosphate) by esterifying an acyl-group to the sn-2 position of the glycerol backbone. PA is then transferred to the inner mitochondrial membrane to continue cardiolipin synthesis. Fourth, magnesium-dependent phosphatidate cytidylyltransferase catalyzes the conversion of PA into CDP-diacylglycerol. Fifth, CDP-diacylglycerol--glycerol-3-phosphate 3-phosphatidyltransferase synthesizes phosphatidylglycerophosphate (PGP). Sixth, phosphatidylglycerophosphatase and protein-tyrosine phosphatase dephosphorylates PGP to form phosphatidylglycerol (PG). Last, cardiolipin synthase catalyzes the synthesis of cardiolipin by transferring a phosphatidyl group from a second CDP-diacylglycerol to PG. It requires a divalent metal cation cofactor.

References
PMID 15057822, PMID 22673903, PMID 15489334, PMID 15632090